Cardiolipin Biosynthesis CL(18:1(9Z)/18:2(9Z,12Z)/20:2(11Z,14Z)/16:1(9Z)) (SMP0214862)

Organism: Homo sapiens
Category: Metabolite Pathway / Metabolic

Summary
Cardiolipin (CL) is an important component of the inner mitochondrial membrane where it constitutes about 20% of the total lipid composition. It is essential for the optimal function of numerous enzymes that are involved in mitochondrial energy metabolism (Wikipedia). Cardiolipin biosynthesis occurs mainly in the mitochondria, but there also exists an alternative synthesis route for CDP-diacylglycerol that takes place in the endoplasmic reticulum. This second route may supplement this pathway. All membrane-localized enzymes are coloured dark green in the image. First, dihydroxyacetone phosphate (or glycerone phosphate) from glycolysis is used by the cytosolic enzyme glycerol-3-phosphate dehydrogenase [NAD(+)] to synthesize sn-glycerol 3-phosphate. Second, the mitochondrial outer membrane enzyme glycerol-3-phosphate acyltransferase esterifies an acyl-group to the sn-1 position of sn-glycerol 3-phosphate to form 1-acyl-sn-glycerol 3-phosphate (lysophosphatidic acid or LPA). Third, the enzyme 1-acyl-sn-glycerol-3-phosphate acyltransferase converts LPA into phosphatidic acid (PA or 1,2-diacyl-sn-glycerol 3-phosphate) by esterifying an acyl-group to the sn-2 position of the glycerol backbone. PA is then transferred to the inner mitochondrial membrane to continue cardiolipin synthesis. Fourth, magnesium-dependent phosphatidate cytidylyltransferase catalyzes the conversion of PA into CDP-diacylglycerol. Fifth, CDP-diacylglycerol--glycerol-3-phosphate 3-phosphatidyltransferase synthesizes phosphatidylglycerophosphate (PGP). Sixth, phosphatidylglycerophosphatase and protein-tyrosine phosphatase dephosphorylates PGP to form phosphatidylglycerol (PG). Last, cardiolipin synthase catalyzes the synthesis of cardiolipin by transferring a phosphatidyl group from a second CDP-diacylglycerol to PG. It requires a divalent metal cation cofactor.

Reactions among these elements
1. Dihydroxyacetone phosphate + NADH => Glycerol 3-phosphate + NAD; catalysed by Glycerol-3-phosphate dehydrogenase [NAD(+)], cytoplasmic (GPD1)
2. Oleoyl-CoA + Glycerol 3-phosphate => Coenzyme A + LysoPA(18:1(9Z)/0:0); catalysed by Glycerol-3-phosphate acyltransferase (GPAM), glycerol-3-phosphate acyltransferase
3. LysoPA(18:1(9Z)/0:0) + Linoleoyl-CoA => PA(18:1(9Z)/18:2(9Z,12Z)) + Coenzyme A; catalysed by 1-Acyl-sn-glycerol-3-phosphate acyltransferase epsilon (AGPAT5)
4. Cytidine triphosphate + PA(18:1(9Z)/18:2(9Z,12Z)) => Pyrophosphate + CDP-DG(18:1(9Z)/18:2(9Z,12Z)); catalysed by Phosphatidate cytidylyltransferase 2 (CDS2)
5. CDP-DG(18:1(9Z)/18:2(9Z,12Z)) + Glycerol 3-phosphate => PGP(18:1(9Z)/18:2(9Z,12Z)) + Cytidine monophosphate; catalysed by CDP-diacylglycerol--glycerol-3-phosphate 3-phosphatidyltransferase, mitochondrial (PGS1)

Proteins
Glycerol-3-phosphate dehydrogenase [NAD(+)], cytoplasmic (GPD1, P21695); 1-Acyl-sn-glycerol-3-phosphate acyltransferase epsilon (AGPAT5, Q9NUQ2); Phosphatidate cytidylyltransferase 2 (CDS2, O95674); CDP-diacylglycerol--glycerol-3-phosphate 3-phosphatidyltransferase, mitochondrial (PGS1, Q32NB8); Phosphatidylglycerophosphatase and protein-tyrosine phosphatase 1 (PTPMT1, Q8WUK0); Cardiolipin synthase (CRLS1, Q9UJA2); Glycerol-3-phosphate acyltransferase

Genes in the diagram
GPAM

Metabolites
CDP-DG(18:1(9Z)/18:2(9Z,12Z)); Coenzyme A; Cytidine monophosphate; Cytidine triphosphate; Dihydroxyacetone phosphate; Glycerol 3-phosphate; Hydrogen Ion; Linoleoyl-CoA; LysoPA(18:1(9Z)/0:0); NAD; NADH; Oleoyl-CoA; PA(18:1(9Z)/18:2(9Z,12Z)); PG(16:0/16:0); PGP(18:1(9Z)/18:2(9Z,12Z)); Phosphate; Pyrophosphate; Water

References
PMID 16678169, PMID 21173190, PMID 22409430, PMID 18238778, PMID 24549054, PMID 7772607, PMID 14702039, PMID 17974005